# Biosynthesis of nucleotide sugars - Acetobacter ascendens
KEGG pathway aasc01250
Organism: Acetobacter ascendens (Prokaryotes > Bacteria > Alphaproteobacteria > Acetobacter)
Projected from a reference pathway through KEGG orthologs, so not all of it need apply to this organism.
Class: Pathway map

UDP-MurNAc biosynthesis, Fru-6P => UDP-MurNAc (module M00995, complete in this genome):
(1) D-Fructose 6-phosphate => D-Glucosamine 6-phosphate. L-Glutamine + D-Fructose 6-phosphate <=> L-Glutamate + D-Glucosamine 6-phosphate (R00768, EC 2.6.1.16). Catalysed by glutamine---fructose-6-phosphate transaminase (isomerizing): A4S02_06300.
(2) D-Glucosamine 6-phosphate => alpha-D-Glucosamine 1-phosphate. alpha-D-Glucosamine 1-phosphate <=> D-Glucosamine 6-phosphate (R02060, EC 5.4.2.10). Catalysed by phosphoglucosamine mutase: A4S02_11880.
(3) alpha-D-Glucosamine 1-phosphate => N-Acetyl-alpha-D-glucosamine 1-phosphate. Acetyl-CoA + alpha-D-Glucosamine 1-phosphate <=> CoA + N-Acetyl-alpha-D-glucosamine 1-phosphate (R05332, EC 2.3.1.157). Catalysed by bifunctional UDP-N-acetylglucosamine pyrophosphorylase / glucosamine-1-phosphate N-acetyltransferase: A4S02_06295.
(4) N-Acetyl-alpha-D-glucosamine 1-phosphate => UDP-N-acetyl-alpha-D-glucosamine. UTP + N-Acetyl-alpha-D-glucosamine 1-phosphate <=> Diphosphate + UDP-N-acetyl-alpha-D-glucosamine (R00416, EC 2.7.7.23). Catalysed by bifunctional UDP-N-acetylglucosamine pyrophosphorylase / glucosamine-1-phosphate N-acetyltransferase: A4S02_06295.
(5) UDP-N-acetyl-alpha-D-glucosamine => UDP-N-acetyl-3-(1-carboxyvinyl)-D-glucosamine. Phosphoenolpyruvate + UDP-N-acetyl-alpha-D-glucosamine <=> UDP-N-acetyl-3-(1-carboxyvinyl)-D-glucosamine + Orthophosphate (R00660, EC 2.5.1.7). Catalysed by UDP-N-acetylglucosamine 1-carboxyvinyltransferase: A4S02_10220.
(6) UDP-N-acetyl-3-(1-carboxyvinyl)-D-glucosamine => UDP-N-acetylmuramate. UDP-N-acetylmuramate + NAD+ <=> UDP-N-acetyl-3-(1-carboxyvinyl)-D-glucosamine + NADH + H+ (R03191, EC 1.3.1.98). Catalysed by UDP-N-acetylmuramate dehydrogenase: A4S02_07640. Alternatively: UDP-N-acetylmuramate + NADP+ <=> UDP-N-acetyl-3-(1-carboxyvinyl)-D-glucosamine + NADPH + H+ (R03192, EC 1.3.1.98). Catalysed by UDP-N-acetylmuramate dehydrogenase: A4S02_07640.

dTDP-L-Rha biosynthesis, Glc-1P => dTDP-L-Rha (module M00793, complete in this genome):
(1) D-Glucose 1-phosphate => dTDP-glucose. dTTP + D-Glucose 1-phosphate <=> Diphosphate + dTDP-glucose (R02328, EC 2.7.7.24). Catalysed by glucose-1-phosphate thymidylyltransferase: A4S02_11765.
(2) dTDP-glucose => dTDP-4-oxo-6-deoxy-D-glucose. dTDP-glucose <=> dTDP-4-oxo-6-deoxy-D-glucose + H2O (R06513, EC 4.2.1.46). Catalysed by dTDP-glucose 4,6-dehydratase: A4S02_11760.
(3) dTDP-4-oxo-6-deoxy-D-glucose <=> dTDP-4-dehydro-beta-L-rhamnose (R06514, EC 5.1.3.13). Catalysed by dTDP-4-dehydrorhamnose 3,5-epimerase: A4S02_11770.
(4) dTDP-4-dehydro-beta-L-rhamnose => dTDP-L-rhamnose. dTDP-L-rhamnose + NADP+ <=> dTDP-4-dehydro-beta-L-rhamnose + NADPH + H+ (R02777, EC 1.1.1.133). Catalysed by dTDP-4-dehydrorhamnose reductase: A4S02_11775.

GDP-Man biosynthesis, Fru-6P => GDP-Man (module M01000, complete in this genome):
(1) D-Fructose 6-phosphate <=> D-Mannose 6-phosphate. D-Mannose 6-phosphate <=> D-Fructose 6-phosphate (R00772, EC 5.3.1.8). Catalysed by mannose-1-phosphate guanylyltransferase / mannose-6-phosphate isomerase: A4S02_07300.
(2) D-Mannose 6-phosphate <=> D-Mannose 1-phosphate (R01818, EC 5.4.2.8). Catalysed by phosphomannomutase: A4S02_03545.
(3) D-Mannose 1-phosphate => GDP-mannose. GTP + D-Mannose 1-phosphate <=> Diphosphate + GDP-mannose (R00885, EC 2.7.7.13). Catalysed by mannose-1-phosphate guanylyltransferase / mannose-6-phosphate isomerase: A4S02_07300.

UDP-GlcA/GalA biosynthesis, UDP-Glc => UDP-GlcA => UDP-GalA (module M00999, complete in this genome):
(1) UDP-glucose => UDP-glucuronate. UDP-glucose + H2O + 2 NAD+ <=> UDP-glucuronate + 2 NADH + 2 H+ (R00286, EC 1.1.1.22). Catalysed by UDPglucose 6-dehydrogenase: A4S02_07060.
(2) UDP-glucuronate <=> UDP-D-galacturonate (R01385, EC 5.1.3.6). Catalysed by UDP-glucuronate 4-epimerase: A4S02_13775.

UDP-Galf biosynthesis, UDP-Glc => UDP-Galf (module M01004, complete in this genome):
(1) UDP-glucose <=> UDP-alpha-D-galactose (R00291, EC 5.1.3.2). Catalysed by UDP-glucose 4-epimerase: A4S02_02255.
(2) UDP-alpha-D-galactose <=> UDP-alpha-D-galactofuranose (R00505, EC 5.4.99.9). Catalysed by UDP-galactopyranose mutase: A4S02_07010.

CMP-KDO biosynthesis, ribulose-5P => CMP-KDO (module M00063, partly present):
(1) D-Ribulose 5-phosphate => D-Arabinose 5-phosphate. D-Arabinose 5-phosphate <=> D-Ribulose 5-phosphate (R01530, EC 5.3.1.13). Catalysed by arabinose-5-phosphate isomerase: A4S02_01430.
(2) D-Arabinose 5-phosphate => 3-Deoxy-D-manno-octulosonate 8-phosphate. 3-Deoxy-D-manno-octulosonate 8-phosphate + Orthophosphate <=> Phosphoenolpyruvate + D-Arabinose 5-phosphate + H2O (R03254, EC 2.5.1.55). Catalysed by 2-dehydro-3-deoxyphosphooctonate aldolase (KDO 8-P synthase): A4S02_04110.
(3) 3-Deoxy-D-manno-octulosonate 8-phosphate => 3-Deoxy-D-manno-octulosonate. Reaction R03350. No gene is listed for this step.
(4) 3-Deoxy-D-manno-octulosonate => CMP-3-deoxy-D-manno-octulosonate. CTP + 3-Deoxy-D-manno-octulosonate <=> Diphosphate + CMP-3-deoxy-D-manno-octulosonate (R03351, EC 2.7.7.38). Catalysed by 3-deoxy-manno-octulosonate cytidylyltransferase (CMP-KDO synthetase): A4S02_03885.

ADP-LDmanHep biosynthesis, sedoheptulose-7P => ADP-LDmanHep (module M00064, partly present):
(1) Sedoheptulose 7-phosphate => D-glycero-beta-D-manno-Heptose 7-phosphate. Reaction R05645. No gene is listed for this step.
(2) D-glycero-beta-D-manno-Heptose 7-phosphate => D-glycero-beta-D-manno-Heptose 1,7-bisphosphate. ATP + D-glycero-beta-D-manno-Heptose 7-phosphate <=> ADP + D-glycero-beta-D-manno-Heptose 1,7-bisphosphate (R05646, EC 2.7.1.167). Catalysed by D-beta-D-heptose 7-phosphate kinase / D-beta-D-heptose 1-phosphate adenosyltransferase: A4S02_01460.
(3) D-glycero-beta-D-manno-Heptose 1,7-bisphosphate => D-glycero-beta-D-manno-Heptose 1-phosphate. Reaction R05647. No gene is listed for this step.
(4) D-glycero-beta-D-manno-Heptose 1-phosphate => ADP-D-glycero-beta-D-manno-heptose. ATP + D-glycero-beta-D-manno-Heptose 1-phosphate <=> Diphosphate + ADP-D-glycero-beta-D-manno-heptose (R05644, EC 2.7.7.70). Catalysed by D-beta-D-heptose 7-phosphate kinase / D-beta-D-heptose 1-phosphate adenosyltransferase: A4S02_01460.
(5) ADP-D-glycero-beta-D-manno-heptose <=> ADP-L-glycero-beta-D-manno-heptose (R05176, EC 5.1.3.20). Catalysed by ADP-L-glycero-D-manno-heptose 6-epimerase: A4S02_00360.

UDP-Glc biosynthesis, Glc => UDP-Glc (module M00549, partly present):
(1) alpha-D-Glucose => alpha-D-Glucose 6-phosphate. Reaction R01786 or R02189. No gene is listed for this step.
(2) alpha-D-Glucose 6-phosphate => D-Glucose 1-phosphate. D-Glucose 1-phosphate <=> alpha-D-Glucose 6-phosphate (R00959, EC 5.4.2.2). Catalysed by phosphoglucomutase: A4S02_05045.
(3) D-Glucose 1-phosphate => UDP-glucose. UTP + D-Glucose 1-phosphate <=> Diphosphate + UDP-glucose (R00289, EC 2.7.7.9). Catalysed by UTP--glucose-1-phosphate uridylyltransferase: A4S02_03540.

Further reactions:
* UDP-2-acetamido-2-deoxy-alpha-D-ribo-hex-3-uluronate => UDP-2-acetamido-3-amino-2,3-dideoxy-alpha-D-glucuronate. UDP-2-acetamido-2-deoxy-alpha-D-ribo-hex-3-uluronate + L-Glutamate <=> UDP-2-acetamido-3-amino-2,3-dideoxy-alpha-D-glucuronate + 2-Oxoglutarate (R10141, EC 2.6.1.98). Catalysed by UDP-2-acetamido-2-deoxy-ribo-hexuluronate aminotransferase: A4S02_12710.
* 1,6-Anhydro-N-acetyl-beta-muramate => N-Acetylmuramic acid 6-phosphate. ATP + 1,6-Anhydro-N-acetyl-beta-muramate + H2O <=> ADP + N-Acetylmuramic acid 6-phosphate (R12755, EC 2.7.1.170). Catalysed by anhydro-N-acetylmuramic acid kinase: A4S02_09240.
* alpha-D-Glucose 6-phosphate <=> D-Fructose 6-phosphate (R13199, EC 5.3.1.9). Catalysed by transaldolase / glucose-6-phosphate isomerase: A4S02_00285.
* UDP-L-arabinose <=> UDP-L-arabinofuranose (R09009, EC 5.4.99.9). Catalysed by UDP-galactopyranose mutase: A4S02_07010.

Modules complete in this genome:
* dTDP-L-Rha biosynthesis, Glc-1P => dTDP-L-Rha (M00793)
* UDP-GlcNAc biosynthesis, prokaryotes, Fru-6P => UDP-GlcNAc (M00909)
* UDP-MurNAc biosynthesis, Fru-6P => UDP-MurNAc (M00995)
* UDP-GlcA/GalA biosynthesis, UDP-Glc => UDP-GlcA => UDP-GalA (M00999)
* UDP-Galf biosynthesis, UDP-Glc => UDP-Galf (M01004)
* GDP-Man biosynthesis, Fru-6P => GDP-Man (M01000)
